Folate biosynthesis in Mesorhizobium ciceri bv. biserrulae (strain HAMBI 2942 / LMG 23838 / WSM1271)
Subsystem of Path2Models BMID000000140976, a genome-scale metabolic model of Mesorhizobium ciceri bv. biserrulae (strain HAMBI 2942 / LMG 23838 / WSM1271). It holds 29 reactions and 28 genes.
The model assigns no subsystems; reactions are grouped by the KEGG pathway of their KEGG reaction, so a group may be only a fragment of its pathway. Arrows are two-way because the pipeline did not curate directions.

1. dihydrofolate:NAD+ oxidoreductase, EC 1.5.1.3
   H(+) + NADH(2-) + folate <=> dihydrofolate(2-) + NAD(+)  (intracellular)
   Genes: Mesci_3223

2. 5,6,7,8-tetrahydrofolate:NAD+ oxidoreductase, EC 1.5.1.3
   H(+) + NADH(2-) + dihydrofolate(2-) <=> (6S)-5,6,7,8-tetrahydrofolate + NAD(+)  (intracellular)
   Genes: Mesci_3223

3. 5,6,7,8-tetrahydrofolate:NAD+ oxidoreductase, EC 1.5.1.3
   2 H(+) + 2 NADH(2-) + folate <=> (6S)-5,6,7,8-tetrahydrofolate + 2 NAD(+)  (intracellular)
   Genes: Mesci_3223

4. 5,6,7,8-tetrahydrofolate:NADP+ oxidoreductase, EC 1.5.1.3
   H(+) + dihydrofolate(2-) + NADPH <=> NADP(+) + (6S)-5,6,7,8-tetrahydrofolate  (intracellular)
   Genes: Mesci_3223 or MetaCyc_GHQ5_3259_MONOMER

5. dihydrofolate:NADP+ oxidoreductase, EC 1.5.1.3
   H(+) + NADPH + folate <=> dihydrofolate(2-) + NADP(+)  (intracellular)
   Genes: Mesci_3223

6. 7,8-dihydropteroate:L-glutamate ligase (ADP-forming), EC 6.3.2.12, 6.3.2.17
   H(+) + dihydrofolate(2-) + ADP + phosphate <=> ATP + L-glutamate + 7,8-dihydropteroate  (intracellular)
   Genes: Mesci_0453

7. 2-amino-4-hydroxy-6-hydroxymethyl-7,8-dihydropteridine-diphosphate:4-aminobenzoate 2-amino-4-hydroxydihydropteridine-6-methenyltransferase, EC 2.5.1.15
   2-Amino-4-hydroxy-6-hydroxymethyl-7,8-dihydropteridine diphosphate + 4-aminobenzoate <=> diphosphate(3-) + 7,8-dihydropteroate  (intracellular)
   Genes: Mesci_4097 or MetaCyc_GHQ5_4148_MONOMER

8. 2-amino-4-hydroxy-6-hydroxymethyl-7,8-dihydropteridine:4-aminobenzoate 2-amino-4-hydroxydihydropteridine-6-methenyltransferase, EC 2.5.1.15
   H2O + 7,8-dihydropteroate <=> 4-aminobenzoate + 2-amino-6-(hydroxymethyl)-7,8-dihydropteridin-4-ol  (intracellular)
   Genes: Mesci_4097

9. ATP:2-amino-4-hydroxy-6-hydroxymethyl-7,8-dihydropteridine 6'-pyrophosphotransferase, EC 2.7.6.3
   H(+) + 2-Amino-4-hydroxy-6-hydroxymethyl-7,8-dihydropteridine diphosphate + AMP <=> ATP + 2-amino-6-(hydroxymethyl)-7,8-dihydropteridin-4-ol  (intracellular)
   Genes: Mesci_4095 or MetaCyc_GHQ5_4146_MONOMER

10. 2-amino-4-hydroxy-6-(D-erythro-1,2,3-trihydroxypropyl)-7,8-dihydropteridine glycolaldehyde-lyase, EC 4.1.2.25
   7,8-dihydroneopterin <=> glycolaldehyde + 2-amino-6-(hydroxymethyl)-7,8-dihydropteridin-4-ol  (intracellular)
   Genes: Mesci_4096 or MetaCyc_GHQ5_4147_MONOMER or MetaCyc_GHQ5_4322_MONOMER

11. 4-amino-4-deoxychorismate pyruvate-lyase, EC 4.1.3.38
   H(+) + pyruvate + 4-aminobenzoate <=> 4-amino-4-deoxychorismate(1-)  (intracellular)
   Genes: Mesci_1892 or MetaCyc_GHQ5_4807_MONOMER

12. chorismate:L-glutamine aminotransferase, EC 2.6.1.85
   chorismate(2-) + L-glutamine zwitterion <=> 4-amino-4-deoxychorismate(1-) + L-glutamate  (intracellular)
   Genes: Mesci_1893 or MetaCyc_GHQ5_1061_MONOMER or MetaCyc_GHQ5_1920_MONOMER or MetaCyc_GHQ5_2550_MONOMER or MetaCyc_GHQ5_5215_MONOMER

13. Tetrahydrofolyl-[Glu](n):L-glutamate gamma-ligase (ADP-forming), EC 6.3.2.17
   Tetrahydrofolyl-[Glu](n) + ATP + L-glutamate <=> Tetrahydrofolyl-[Glu](n) + ADP + phosphate  (intracellular)
   Genes: Mesci_0453

14. Tetrahydrofolate:L-glutamate gamma-ligase (ADP-forming), EC 6.3.2.17
   ATP + (6S)-5,6,7,8-tetrahydrofolate + L-glutamate <=> a tetrahydrofolate-glutamate + ADP + phosphate  (intracellular)
   Genes: Mesci_0453

15. GTP 8,9-lyase (cyclic pyranopterin monophosphate-forming), EC 4.1.99.18
   H2O + GTP <=> diphosphate(3-) + cyclic pyranopterin monophosphate hydrate  (intracellular)
   Genes: Mesci_3917 or Mesci_3960

16. R09395
   cyclic pyranopterin monophosphate hydrate + 2 a sulfur acceptor <=> Molybdopterin  (intracellular)
   Genes: Mesci_4712 or Mesci_4713

17. R04638, EC 3.6.1.-, 3.6.1.n4
   H2O + 7,8-dihydroneopterin 3'-triphosphate(4-) <=> H(+) + diphosphate(3-) + 7,8-dihydroneopterin 3'-phosphate(2-)  (intracellular)

18. R04621, EC 3.6.1.-
   phosphate + 7,8-dihydroneopterin <=> 7,8-dihydroneopterin 3'-phosphate(2-) + H2O  (intracellular)

19. 5,6,7,8-tetrahydrofolate:NADP+ oxidoreductase, EC 1.5.1.3
   2 H(+) + 2 NADPH + folate <=> 2 NADP(+) + (6S)-5,6,7,8-tetrahydrofolate  (intracellular)
   Genes: Mesci_3223

20. 7-aminomethyl-7-carbaguanine:NADP+ oxidoreductase, EC 1.7.1.13
   3 H(+) + 7-cyano-7-deazaguanine + 2 NADPH <=> 7-ammoniomethyl-7-deazaguanine + 2 NADP(+)  (intracellular)
   Genes: Mesci_4560 or MetaCyc_GHQ5_4617_MONOMER

21. GTP 8,9-hydrolase, EC 3.5.4.16
   H(+) + H2O + GTP <=> Formamidopyrimidine nucleoside triphosphate  (intracellular)
   Genes: Mesci_4208

22. formamidopyrimidine nucleoside triphosphate amidohydrolase, EC 3.5.4.16
   H2O + Formamidopyrimidine nucleoside triphosphate <=> 2 H(+) + formate + triaminopyrimidine triphosphate  (intracellular)
   Genes: Mesci_4208

23. 2,5-Diaminopyrimidine nucleoside triphosphate mutase, EC 3.5.4.16
   H(+) + triaminopyrimidine triphosphate <=> 2,5-Diamino-6-(5'-triphosphoryl-3',4'-trihydroxy-2'-oxopentyl)- amino-4-oxopyrimidine  (intracellular)
   Genes: Mesci_4208

24. 2-Amino-4-hydroxy-6-(erythro-1,2,3-trihydroxypropyl) dihydropteridine triphosphate hydrolase, EC 3.5.4.16
   H(+) + H2O + 7,8-dihydroneopterin 3'-triphosphate(4-) <=> 2,5-Diamino-6-(5'-triphosphoryl-3',4'-trihydroxy-2'-oxopentyl)- amino-4-oxopyrimidine  (intracellular)
   Genes: Mesci_4208

25. 7-carboxy-7-carbaguanine:ammonia ligase (ADP-forming), EC 6.3.4.20
   H(+) + H2O + 7-cyano-7-deazaguanine + ADP + phosphate <=> NH4(+) + ATP + 7-carboxy-7-deazaguanine  (intracellular)
   Genes: Mesci_5562

26. 6-carboxy-5,6,7,8-tetrahydropterin ammonia-lyase, EC 4.3.99.3
   H(+) + 6-carboxy-5,6,7,8-tetrahydropterin <=> NH4(+) + 7-carboxy-7-deazaguanine  (intracellular)
   Genes: Mesci_5560

27. 2-Amino-4-hydroxy-6-(erythro-1,2,3-trihydroxypropyl) dihydropteridine triphosphate phosphohydrolase (alkaline optimum), EC 3.1.3.1
   3 H2O + 7,8-dihydroneopterin 3'-triphosphate(4-) <=> 2 H(+) + 3 phosphate + 7,8-dihydroneopterin  (intracellular)
   Genes: Mesci_1142

28. 2-amino-4-hydroxy-6-(erythro-1,2,3-trihydroxypropyl) dihydropteridine triphosphate lyase, EC 4.2.3.12
   H(+) + triphosphate(4-) + 6-pyruvoyl-5,6,7,8-tetrahydropterin <=> H(+) + 7,8-dihydroneopterin 3'-triphosphate(4-)  (intracellular)
   Genes: Mesci_5561

29. 7,8-dihydroneopterin 3'-triphosphate acetaldehyde-lyase (6-carboxy-5,6,7,8-tetrahydropterin and triphosphate-forming), EC 4.1.2.50
   H(+) + H2O + 7,8-dihydroneopterin 3'-triphosphate(4-) <=> 2 H(+) + 6-carboxy-5,6,7,8-tetrahydropterin + triphosphate(4-) + acetaldehyde  (intracellular)
   Genes: Mesci_5561

Genes: Mesci_3223, MetaCyc_GHQ5_3259_MONOMER, Mesci_1893, MetaCyc_GHQ5_1061_MONOMER, MetaCyc_GHQ5_1920_MONOMER, MetaCyc_GHQ5_2550_MONOMER, MetaCyc_GHQ5_5215_MONOMER, Mesci_1892, MetaCyc_GHQ5_4807_MONOMER, Mesci_0453, Mesci_4097, MetaCyc_GHQ5_4148_MONOMER, Mesci_4095, MetaCyc_GHQ5_4146_MONOMER, Mesci_4096, MetaCyc_GHQ5_4147_MONOMER, MetaCyc_GHQ5_4322_MONOMER, Mesci_4208, Mesci_1142, Mesci_5561, Mesci_3917, Mesci_3960, Mesci_4712, Mesci_4713, Mesci_5560, Mesci_5562, Mesci_4560, MetaCyc_GHQ5_4617_MONOMER